One subsystem of GCA_003697165.2 (dienerlab/2026_strain_course), a genome-scale metabolic model of an organism or community that the file does not name: 21 reactions and 6 genes.

1. ATP:2'-deoxy-5-hydroxymethylcytidine-5'-diphosphate phosphotransferase, EC 2.7.4.6
   ATP + 2'-Deoxy-5-hydroxymethylcytidine-5'-diphosphate ⇌ ADP + 2'-Deoxy-5-hydroxymethylcytidine-5'-triphosphate  (cytosol)
   Genes: CP033092_2_1302 or CP033092_2_3327

2. ATP:5-hydroxymethyldeoxycytidylate phosphotransferase, EC 2.7.4.13, 2.7.4.12
   ADP + 2'-Deoxy-5-hydroxymethylcytidine-5'-diphosphate ⇌ H+ + ATP + 5-Hydroxymethyldeoxycytidylate  (cytosol)
   Genes: CP033092_2_2785 or CP033092_2_59

3. ATP:UDP phosphotransferase, EC 2.7.4.6
   ATP + UDP ⇌ ADP + UTP  (cytosol)
   Genes: CP033092_2_1302 or CP033092_2_3327

4. ATP:adenosine 5'-phosphotransferase, EC 2.7.1.74
   ATP + Adenosine → H+ + ADP + AMP  (cytosol)

5. ATP:GDP phosphotransferase, EC 2.7.4.6
   ATP + GDP ⇌ ADP + GTP  (cytosol)
   Genes: CP033092_2_1302 or CP033092_2_3327

6. ATP:CDP phosphotransferase, EC 2.7.4.6
   ATP + CDP ⇌ ADP + CTP  (cytosol)
   Genes: CP033092_2_1302 or CP033092_2_3327

7. ATP:IDP phosphotransferase, EC 2.7.4.6
   ATP + IDP ⇌ ADP + ITP  (cytosol)
   Genes: CP033092_2_1302 or CP033092_2_3327

8. ATP:dAMP phosphotransferase, EC 2.7.4.3
   H+ + ATP + dAMP ⇌ ADP + dADP  (cytosol)
   Genes: CP033092_2_3327

9. ATP:dADP phosphotransferase, EC 2.7.4.6
   ATP + dADP ⇌ ADP + dATP  (cytosol)
   Genes: CP033092_2_1302 or CP033092_2_3327

10. ATP:deoxycitidine 5'-phosphotransferase, EC 2.7.1.74
   ATP + Deoxycytidine → H+ + ADP + dCMP  (cytosol)

11. ATP:(d)GMP phosphotransferase, EC 2.7.4.8
   H+ + ATP + dGMP ⇌ ADP + dGDP  (cytosol)
   Genes: CP033092_2_2785 or CP033092_2_59

12. ATP:dGDP phosphotransferase, EC 2.7.4.6
   ATP + dGDP ⇌ ADP + dGTP  (cytosol)
   Genes: CP033092_2_1302 or CP033092_2_3327

13. ATP:dTMP phosphotransferase, EC 2.7.4.13, 2.7.4.12
   H+ + ATP + dTMP ⇌ ADP + dTDP  (cytosol)
   Genes: CP033092_2_2785 or CP033092_2_59

14. ATP:dTDP phosphotransferase, EC 2.7.4.6
   ATP + dTDP ⇌ ADP + TTP  (cytosol)
   Genes: CP033092_2_1302 or CP033092_2_3327

15. ATP:dCDP phosphotransferase, EC 2.7.4.6
   ATP + dCDP ⇌ ADP + dCTP  (cytosol)
   Genes: CP033092_2_1302 or CP033092_2_3327

16. ATP:dUDP phosphotransferase, EC 2.7.4.6
   ATP + dUDP ⇌ ADP + dUTP  (cytosol)
   Genes: CP033092_2_1302 or CP033092_2_3327

17. ATP:dIDP phosphotransferase, EC 2.7.4.6
   ATP + dIDP ⇌ ADP + dITP  (cytosol)
   Genes: CP033092_2_1302 or CP033092_2_3327

18. ATP:deoxynucleoside 5'-phosphotransferase, EC 2.7.1.145, 2.7.1.21
   ATP + Deoxynucleoside ⇌ ADP + Deoxynucleoside 5'-phosphate  (cytosol)
   Genes: CP033092_2_2601

19. ATP:deoxynucleoside-phosphate phosphotransferase, EC 2.7.4.25, 2.7.4.14, 2.7.4.13
   ATP + Deoxynucleoside phosphate ⇌ ADP + Deoxynucleoside diphosphate  (cytosol)
   Genes: CP033092_2_2785 or CP033092_2_2949 or CP033092_2_59

20. ATP:nucleoside-diphosphate phosphotransferase, EC 2.7.4.6
   ATP + NDP ⇌ ADP + NTP  (cytosol)
   Genes: CP033092_2_1302 or CP033092_2_3327

21. NTP:deoxycitidine 5'-phosphotransferase, EC 2.7.1.74
   NTP + Deoxycytidine → H+ + NDP + dCMP  (cytosol)

Subsystem: purine deoxyribonucleosides salvage